A KEGG organism pathway
Organism: Serratia sp. HRI (Prokaryotes > Bacteria > Enterobacteria > Serratia)
Derived from the reference map by orthology, which does not show that the pathway is active here.
Only part of this genome's gene assignments is listed here. (part 2 of 9)

## Reaction sequence 8
(8) Coproporphyrinogen III <=> Protoporphyrinogen IX. Coproporphyrinogen III + Oxygen <=> Protoporphyrinogen IX + 2 CO2 + 2 H2O (R03220, EC 1.3.3.3). Catalysed by coproporphyrinogen III oxidase: hemF (GF111_19740). Alternatively: Coproporphyrinogen III + 2 S-Adenosyl-L-methionine <=> Protoporphyrinogen IX + 2 CO2 + 2 L-Methionine + 2 5'-Deoxyadenosine (R06895, EC 1.3.98.3). Catalysed by oxygen-independent coproporphyrinogen III oxidase: hemN (GF111_13145).
(9) Protoporphyrinogen IX <=> Protoporphyrin. Protoporphyrinogen IX + 3 Quinone <=> Protoporphyrin + 3 Hydroquinone (R09489, EC 1.3.5.3). Catalysed by menaquinone-dependent protoporphyrinogen oxidase: hemG (GF111_11650).
(10) Protoporphyrin <=> Heme. Protoporphyrin + Fe2+ <=> Heme + 2 H+ (R00310, EC 4.98.1.1). Catalysed by protoporphyrin/coproporphyrin ferrochelatase: hemH (GF111_07500).

## Reaction sequence 9
(1) 5-Phospho-alpha-D-ribose 1-diphosphate <=> 1-(5-Phospho-D-ribosyl)-ATP. 1-(5-Phospho-D-ribosyl)-ATP + Diphosphate <=> ATP + 5-Phospho-alpha-D-ribose 1-diphosphate (R01071, EC 2.4.2.17). Catalysed by ATP phosphoribosyltransferase: hisG (GF111_04470).
(2) 1-(5-Phospho-D-ribosyl)-ATP <=> Phosphoribosyl-AMP. 1-(5-Phospho-D-ribosyl)-ATP + H2O <=> Phosphoribosyl-AMP + Diphosphate (R04035, EC 3.6.1.31). Catalysed by phosphoribosyl-AMP cyclohydrolase / phosphoribosyl-ATP pyrophosphohydrolase: hisIE (GF111_04505).
(3) Phosphoribosyl-AMP <=> 5-(5-Phospho-D-ribosylaminoformimino)-1-(5-phosphoribosyl)-imidazole-4-carboxamide. Phosphoribosyl-AMP + H2O <=> 5-(5-Phospho-D-ribosylaminoformimino)-1-(5-phosphoribosyl)-imidazole-4-carboxamide (R04037, EC 3.5.4.19). Catalysed by phosphoribosyl-AMP cyclohydrolase / phosphoribosyl-ATP pyrophosphohydrolase: hisIE.
(4) 5-(5-Phospho-D-ribosylaminoformimino)-1-(5-phosphoribosyl)-imidazole-4-carboxamide <=> N-(5'-Phospho-D-1'-ribulosylformimino)-5-amino-1-(5''-phospho-D-ribosyl)-4-imidazolecarboxamide (R04640, EC 5.3.1.16). Catalysed by phosphoribosylformimino-5-aminoimidazole carboxamide ribotide isomerase: hisA (GF111_04495).
(5) N-(5'-Phospho-D-1'-ribulosylformimino)-5-amino-1-(5''-phospho-D-ribosyl)-4-imidazolecarboxamide <=> D-erythro-1-(Imidazol-4-yl)glycerol 3-phosphate. N-(5'-Phospho-D-1'-ribulosylformimino)-5-amino-1-(5''-phospho-D-ribosyl)-4-imidazolecarboxamide + L-Glutamine <=> D-erythro-1-(Imidazol-4-yl)glycerol 3-phosphate + 1-(5'-Phosphoribosyl)-5-amino-4-imidazolecarboxamide + L-Glutamate (R04558, EC 4.3.2.10). Catalysed by imidazole glycerol-phosphate synthase subunit HisF: hisF (GF111_04500); imidazole glycerol-phosphate synthase subunit HisH: hisH (GF111_04490).
(6) D-erythro-1-(Imidazol-4-yl)glycerol 3-phosphate <=> 3-(Imidazol-4-yl)-2-oxopropyl phosphate. D-erythro-1-(Imidazol-4-yl)glycerol 3-phosphate <=> 3-(Imidazol-4-yl)-2-oxopropyl phosphate + H2O (R03457, EC 4.2.1.19). Catalysed by imidazoleglycerol-phosphate dehydratase / histidinol-phosphatase: hisB (GF111_04485).
(7) 3-(Imidazol-4-yl)-2-oxopropyl phosphate <=> L-Histidinol phosphate. L-Histidinol phosphate + 2-Oxoglutarate <=> 3-(Imidazol-4-yl)-2-oxopropyl phosphate + L-Glutamate (R03243, EC 2.6.1.9). Catalysed by histidinol-phosphate aminotransferase: hisC (GF111_04480).
(8) L-Histidinol phosphate <=> L-Histidinol. L-Histidinol phosphate + H2O <=> L-Histidinol + Orthophosphate (R03013, EC 3.1.3.15). Catalysed by imidazoleglycerol-phosphate dehydratase / histidinol-phosphatase: hisB.
(9) L-Histidinol <=> L-Histidinal. L-Histidinol + NAD+ <=> L-Histidinal + NADH + H+ (R03012, EC 1.1.1.23). Catalysed by histidinol dehydrogenase: hisD (GF111_04475).
(10) L-Histidinal <=> L-Histidine. L-Histidinal + H2O + NAD+ <=> L-Histidine + NADH + H+ (R01163, EC 1.1.1.23). Catalysed by histidinol dehydrogenase: hisD.

## Reaction sequence 10
(1) UDP-N-acetyl-alpha-D-glucosamine <=> UDP-3-O-(3-hydroxytetradecanoyl)-N-acetylglucosamine. (3R)-3-Hydroxytetradecanoyl-[acyl-carrier protein] + UDP-N-acetyl-alpha-D-glucosamine <=> Acyl-carrier protein + UDP-3-O-(3-hydroxytetradecanoyl)-N-acetylglucosamine (R04567, EC 2.3.1.129). Catalysed by UDP-N-acetylglucosamine acyltransferase: lpxA (GF111_18035).
(2) UDP-3-O-(3-hydroxytetradecanoyl)-N-acetylglucosamine <=> UDP-3-O-(3-hydroxytetradecanoyl)-D-glucosamine. UDP-3-O-(3-hydroxytetradecanoyl)-N-acetylglucosamine + H2O <=> UDP-3-O-(3-hydroxytetradecanoyl)-D-glucosamine + Acetate (R04587, EC 3.5.1.108). Catalysed by UDP-3-O-[3-hydroxymyristoyl] N-acetylglucosamine deacetylase: lpxC (GF111_09235).
(3) UDP-3-O-(3-hydroxytetradecanoyl)-D-glucosamine <=> UDP-2,3-bis(3-hydroxytetradecanoyl)glucosamine. UDP-3-O-(3-hydroxytetradecanoyl)-D-glucosamine + (3R)-3-Hydroxytetradecanoyl-[acyl-carrier protein] <=> UDP-2,3-bis(3-hydroxytetradecanoyl)glucosamine + Acyl-carrier protein (R04550, EC 2.3.1.191). Catalysed by UDP-3-O-[3-hydroxymyristoyl] glucosamine N-acyltransferase: lpxD (GF111_18025).
(4) UDP-2,3-bis(3-hydroxytetradecanoyl)glucosamine <=> Lipid X. UDP-2,3-bis(3-hydroxytetradecanoyl)glucosamine + H2O <=> UMP + Lipid X (R04549, EC 3.6.1.54). Catalysed by UDP-2,3-diacylglucosamine hydrolase: GF111_07320.
(5) UDP-2,3-bis(3-hydroxytetradecanoyl)glucosamine + Lipid X <=> Lipid A disaccharide. UDP-2,3-bis(3-hydroxytetradecanoyl)glucosamine + Lipid X <=> UDP + Lipid A disaccharide (R04606, EC 2.4.1.182). Catalysed by lipid-A-disaccharide synthase: lpxB (GF111_18040).
(6) Lipid A disaccharide <=> 2,3,2'3'-Tetrakis(3-hydroxytetradecanoyl)-D-glucosaminyl-1,6-beta-D-glucosamine 1,4'-bisphosphate. ATP + Lipid A disaccharide <=> ADP + 2,3,2'3'-Tetrakis(3-hydroxytetradecanoyl)-D-glucosaminyl-1,6-beta-D-glucosamine 1,4'-bisphosphate (R04657, EC 2.7.1.130). Catalysed by tetraacyldisaccharide 4'-kinase: lpxK (GF111_03850).
(7) 2,3,2'3'-Tetrakis(3-hydroxytetradecanoyl)-D-glucosaminyl-1,6-beta-D-glucosamine 1,4'-bisphosphate <=> 3-Deoxy-D-manno-octulosonyl-lipid IV(A). 2,3,2'3'-Tetrakis(3-hydroxytetradecanoyl)-D-glucosaminyl-1,6-beta-D-glucosamine 1,4'-bisphosphate + CMP-3-deoxy-D-manno-octulosonate <=> 3-Deoxy-D-manno-octulosonyl-lipid IV(A) + CMP (R04658, EC 2.4.99.12). Catalysed by 3-deoxy-D-manno-octulosonic-acid transferase: waaA (GF111_13315).
(8) 3-Deoxy-D-manno-octulosonyl-lipid IV(A) <=> KDO2-lipid IVA. 3-Deoxy-D-manno-octulosonyl-lipid IV(A) + CMP-3-deoxy-D-manno-octulosonate <=> KDO2-lipid IVA + CMP (R05074, EC 2.4.99.13). Catalysed by 3-deoxy-D-manno-octulosonic-acid transferase: waaA.
(9) KDO2-lipid IVA <=> Lauroyl-KDO2-lipid IV(A). Dodecanoyl-[acyl-carrier protein] + KDO2-lipid IVA <=> Lauroyl-KDO2-lipid IV(A) + Acyl-carrier protein (R05146, EC 2.3.1.241). Catalysed by Kdo2-lipid IVA lauroyltransferase/acyltransferase: GF111_03125, GF111_22545.
(10) Lauroyl-KDO2-lipid IV(A) <=> KDO2-lipid A. Tetradecanoyl-[acp] + Lauroyl-KDO2-lipid IV(A) <=> KDO2-lipid A + Acyl-carrier protein (R05075, EC 2.3.1.243). Catalysed by lauroyl-Kdo2-lipid IVA myristoyltransferase: lpxM (GF111_24340).

## Reaction sequence 11
(1) alpha-D-Glucose <=> alpha-D-Glucose 6-phosphate. ATP + alpha-D-Glucose <=> ADP + alpha-D-Glucose 6-phosphate (R01786, EC 2.7.1.2). Catalysed by glucokinase: glk (GF111_20030).
(2) alpha-D-Glucose 6-phosphate <=> D-Fructose 6-phosphate. Reaction R13199 (pgi), as in step 9 of reaction sequence 5.
(3) D-Fructose 6-phosphate <=> D-Fructose 1,6-bisphosphate. ATP + D-Fructose 6-phosphate <=> ADP + D-Fructose 1,6-bisphosphate (R00756, EC 2.7.1.11). Catalysed by 6-phosphofructokinase 1: pfkA (GF111_13470).
(4) D-Fructose 1,6-bisphosphate <=> Glycerone phosphate + D-Glyceraldehyde 3-phosphate (R01068, EC 4.1.2.13). Catalysed by fructose-bisphosphate aldolase, class II: fbaA (GF111_17150); fructose-bisphosphate aldolase, class I: fbaB (GF111_19265).
(5) Glycerone phosphate <=> D-Glyceraldehyde 3-phosphate. D-Glyceraldehyde 3-phosphate <=> Glycerone phosphate (R01015, EC 5.3.1.1). Catalysed by triosephosphate isomerase (TIM): tpiA (GF111_13480).
(6) D-Glyceraldehyde 3-phosphate <=> 3-Phospho-D-glyceroyl phosphate. D-Glyceraldehyde 3-phosphate + Orthophosphate + NAD+ <=> 3-Phospho-D-glyceroyl phosphate + NADH + H+ (R01061, EC 1.2.1.12). Catalysed by glyceraldehyde 3-phosphate dehydrogenase (phosphorylating): gap (GF111_21985), gapA (GF111_24565).
(7) 3-Phospho-D-glyceroyl phosphate <=> 3-Phospho-D-glycerate. ATP + 3-Phospho-D-glycerate <=> ADP + 3-Phospho-D-glyceroyl phosphate (R01512, EC 2.7.2.3). Catalysed by phosphoglycerate kinase: pgk (GF111_17145).
(8) 3-Phospho-D-glycerate <=> 2-Phospho-D-glycerate. 2-Phospho-D-glycerate <=> 3-Phospho-D-glycerate (R01518, EC 5.4.2.11, 5.4.2.12). Catalysed by 2,3-bisphosphoglycerate-dependent phosphoglycerate mutase: gpmA (GF111_06195); 2,3-bisphosphoglycerate-independent phosphoglycerate mutase: gpmM (GF111_13405); 2,3-bisphosphoglycerate-dependent phosphoglycerate mutase: gpmB (GF111_09670).
(9) 2-Phospho-D-glycerate <=> Phosphoenolpyruvate. 2-Phospho-D-glycerate <=> Phosphoenolpyruvate + H2O (R00658, EC 4.2.1.11). Catalysed by enolase 1/2/3: eno (GF111_00260), eno (GF111_09060).
(10) Phosphoenolpyruvate <=> Pyruvate. ATP + Pyruvate <=> ADP + Phosphoenolpyruvate (R00200, EC 2.7.1.40). Catalysed by pyruvate kinase: pykF (GF111_01335), pyk (GF111_24350).

## Reaction sequence 12
(1) L-Aspartate <=> 4-Phospho-L-aspartate. ATP + L-Aspartate <=> ADP + 4-Phospho-L-aspartate (R00480, EC 2.7.2.4). Catalysed by aspartate kinase: lysC (GF111_15095); bifunctional aspartokinase / homoserine dehydrogenase 1: thrA (GF111_09640); bifunctional aspartokinase / homoserine dehydrogenase 2: GF111_13585.
(2) 4-Phospho-L-aspartate <=> L-Aspartate 4-semialdehyde. L-Aspartate 4-semialdehyde + Orthophosphate + NADP+ <=> 4-Phospho-L-aspartate + NADPH + H+ (R02291, EC 1.2.1.11). Catalysed by aspartate-semialdehyde dehydrogenase: asd (GF111_14205).
(3) L-Aspartate 4-semialdehyde <=> (2S,4S)-4-Hydroxy-2,3,4,5-tetrahydrodipicolinate. L-Aspartate 4-semialdehyde + Pyruvate <=> (2S,4S)-4-Hydroxy-2,3,4,5-tetrahydrodipicolinate + H2O (R10147, EC 4.3.3.7). Catalysed by 4-hydroxy-tetrahydrodipicolinate synthase: dapA (GF111_01140), dapA (GF111_19535).
(4) (2S,4S)-4-Hydroxy-2,3,4,5-tetrahydrodipicolinate <=> 2,3,4,5-Tetrahydrodipicolinate. 2,3,4,5-Tetrahydrodipicolinate + NAD+ + H2O <=> (2S,4S)-4-Hydroxy-2,3,4,5-tetrahydrodipicolinate + NADH + H+ (R04198, EC 1.17.1.8). Catalysed by 4-hydroxy-tetrahydrodipicolinate reductase: dapB (GF111_09515). Alternatively: 2,3,4,5-Tetrahydrodipicolinate + NADP+ + H2O <=> (2S,4S)-4-Hydroxy-2,3,4,5-tetrahydrodipicolinate + NADPH + H+ (R04199, EC 1.17.1.8). Catalysed by 4-hydroxy-tetrahydrodipicolinate reductase: dapB.
(5) 2,3,4,5-Tetrahydrodipicolinate <=> N-Succinyl-2-L-amino-6-oxoheptanedioate. Succinyl-CoA + 2,3,4,5-Tetrahydrodipicolinate + H2O <=> CoA + N-Succinyl-2-L-amino-6-oxoheptanedioate (R04365, EC 2.3.1.117). Catalysed by 2,3,4,5-tetrahydropyridine-2,6-dicarboxylate N-succinyltransferase: dapD (GF111_17960).
(6) N-Succinyl-2-L-amino-6-oxoheptanedioate <=> N-Succinyl-LL-2,6-diaminoheptanedioate. N-Succinyl-LL-2,6-diaminoheptanedioate + 2-Oxoglutarate <=> N-Succinyl-2-L-amino-6-oxoheptanedioate + L-Glutamate (R04475, EC 2.6.1.17). Catalysed by acetylornithine/N-succinyldiaminopimelate aminotransferase: GF111_14590.
(7) N-Succinyl-LL-2,6-diaminoheptanedioate <=> LL-2,6-Diaminoheptanedioate. N-Succinyl-LL-2,6-diaminoheptanedioate + H2O <=> Succinate + LL-2,6-Diaminoheptanedioate (R02734, EC 3.5.1.18). Catalysed by succinyl-diaminopimelate desuccinylase: dapE (GF111_19575).
(8) LL-2,6-Diaminoheptanedioate <=> meso-2,6-Diaminoheptanedioate (R02735, EC 5.1.1.7). Catalysed by diaminopimelate epimerase: dapF (GF111_12050).
(9) meso-2,6-Diaminoheptanedioate <=> L-Lysine. meso-2,6-Diaminoheptanedioate <=> L-Lysine + CO2 (R00451, EC 4.1.1.20). Catalysed by diaminopimelate decarboxylase: GF111_03080, lysA (GF111_17725).

## Reaction sequence 13 (genes listed for only part of it)
(1) L-Aspartate <=> 4-Phospho-L-aspartate. Reaction R00480 (lysC, thrA, GF111_13585), as in step 1 of reaction sequence 12.
(2) 4-Phospho-L-aspartate <=> L-Aspartate 4-semialdehyde. Reaction R02291 (asd), as in step 2 of reaction sequence 12.
(3) L-Aspartate 4-semialdehyde <=> L-Homoserine. L-Homoserine + NAD+ <=> L-Aspartate 4-semialdehyde + NADH + H+ (R01773, EC 1.1.1.3). Catalysed by bifunctional aspartokinase / homoserine dehydrogenase 1: thrA; bifunctional aspartokinase / homoserine dehydrogenase 2: GF111_13585. Alternatively: L-Homoserine + NADP+ <=> L-Aspartate 4-semialdehyde + NADPH + H+ (R01775, EC 1.1.1.3). Catalysed by bifunctional aspartokinase / homoserine dehydrogenase 1: thrA; bifunctional aspartokinase / homoserine dehydrogenase 2: GF111_13585.
(4) L-Homoserine <=> O-Succinyl-L-homoserine. Succinyl-CoA + L-Homoserine <=> CoA + O-Succinyl-L-homoserine (R01777, EC 2.3.1.46). Catalysed by homoserine O-succinyltransferase/O-acetyltransferase: metA (GF111_14995).
(5) O-Succinyl-L-homoserine <=> L-Cystathionine. O-Succinyl-L-homoserine + L-Cysteine <=> L-Cystathionine + Succinate (R03260, EC 2.5.1.48). Catalysed by cystathionine gamma-synthase: metB (GF111_13580).
(6) From the product of step 3: L-Homoserine <=> O-Phospho-L-homoserine. ATP + L-Homoserine <=> ADP + O-Phospho-L-homoserine (R01771, EC 2.7.1.39). Catalysed by homoserine kinase: thrB (GF111_09635).
(7) O-Phospho-L-homoserine <=> L-Cystathionine. Reaction R13363.
(8) L-Cystathionine <=> L-Homocysteine. L-Cystathionine + H2O <=> L-Homocysteine + Ammonia + Pyruvate (R01286, EC 4.4.1.13). Catalysed by cysteine-S-conjugate beta-lyase: metC (GF111_16385); cysteine-S-conjugate beta-lyase: GF111_00995, GF111_14690, GF111_24240.
(9) L-Homocysteine <=> L-Methionine. 5-Methyltetrahydrofolate + L-Homocysteine <=> Tetrahydrofolate + L-Methionine (R00946, EC 2.1.1.13). Catalysed by 5-methyltetrahydrofolate--homocysteine methyltransferase: metH (GF111_15040). Alternatively: 5-Methyltetrahydropteroyltri-L-glutamate + L-Homocysteine <=> Tetrahydropteroyltri-L-glutamate + L-Methionine (R04405, EC 2.1.1.14). Catalysed by 5-methyltetrahydropteroyltriglutamate--homocysteine methyltransferase: metE (GF111_11770), GF111_17170.

## Reaction sequence 14
(1) GTP <=> 2,5-Diamino-6-(5-phospho-D-ribosylamino)pyrimidin-4(3H)-one. GTP + 4 H2O <=> Formate + 2,5-Diamino-6-(5-phospho-D-ribosylamino)pyrimidin-4(3H)-one + 2 Orthophosphate (R00425, EC 3.5.4.25). Catalysed by GTP cyclohydrolase II: ribA (GF111_24950).
(2) 2,5-Diamino-6-(5-phospho-D-ribosylamino)pyrimidin-4(3H)-one <=> 5-Amino-6-(5'-phosphoribosylamino)uracil. 2,5-Diamino-6-(5-phospho-D-ribosylamino)pyrimidin-4(3H)-one + H2O <=> 5-Amino-6-(5'-phosphoribosylamino)uracil + Ammonia (R03459, EC 3.5.4.26). Catalysed by diaminohydroxyphosphoribosylaminopyrimidine deaminase / 5-amino-6-(5-phosphoribosylamino)uracil reductase: ribD (GF111_07965).
(3) 5-Amino-6-(5'-phosphoribosylamino)uracil <=> 5-Amino-6-(5'-phospho-D-ribitylamino)uracil. 5-Amino-6-(5'-phospho-D-ribitylamino)uracil + NADP+ <=> 5-Amino-6-(5'-phosphoribosylamino)uracil + NADPH + H+ (R03458, EC 1.1.1.193). Catalysed by diaminohydroxyphosphoribosylaminopyrimidine deaminase / 5-amino-6-(5-phosphoribosylamino)uracil reductase: ribD.
(4) 5-Amino-6-(5'-phospho-D-ribitylamino)uracil <=> 5-Amino-6-(1-D-ribitylamino)uracil. 5-Amino-6-(5'-phospho-D-ribitylamino)uracil + H2O <=> 5-Amino-6-(1-D-ribitylamino)uracil + Orthophosphate (R07280, EC 3.1.3.104). Catalysed by FMN hydrolase / 5-amino-6-(5-phospho-D-ribitylamino)uracil phosphatase: yigB (GF111_12035).
(5) New starting compound: D-Ribulose 5-phosphate <=> L-3,4-Dihydroxybutan-2-one 4-phosphate. D-Ribulose 5-phosphate <=> L-3,4-Dihydroxybutan-2-one 4-phosphate + Formate (R07281, EC 4.1.99.12). Catalysed by 3,4-dihydroxy 2-butanone 4-phosphate synthase: ribB (GF111_16205).
(6) 5-Amino-6-(1-D-ribitylamino)uracil + L-3,4-Dihydroxybutan-2-one 4-phosphate <=> 6,7-Dimethyl-8-(D-ribityl)lumazine. 5-Amino-6-(1-D-ribitylamino)uracil + L-3,4-Dihydroxybutan-2-one 4-phosphate <=> 6,7-Dimethyl-8-(D-ribityl)lumazine + 2 H2O + Orthophosphate (R04457, EC 2.5.1.78). Catalysed by 6,7-dimethyl-8-ribityllumazine synthase: ribE (GF111_07960).
(7) 6,7-Dimethyl-8-(D-ribityl)lumazine <=> Riboflavin. 2 6,7-Dimethyl-8-(D-ribityl)lumazine <=> Riboflavin + 5-Amino-6-(1-D-ribitylamino)uracil (R00066, EC 2.5.1.9). Catalysed by riboflavin synthase: GF111_01305.
(8) Riboflavin <=> FMN. ATP + Riboflavin <=> ADP + FMN (R00549, EC 2.7.1.26). Catalysed by riboflavin kinase / FMN adenylyltransferase: ribF (GF111_09560).
(9) FMN <=> FAD. ATP + FMN <=> Diphosphate + FAD (R00161, EC 2.7.7.2). Catalysed by riboflavin kinase / FMN adenylyltransferase: ribF.

## Reaction sequence 15
(1) Chorismate <=> 4-Hydroxybenzoate. 4-Hydroxybenzoate + Pyruvate <=> Chorismate (R01302, EC 4.1.3.40). Catalysed by chorismate lyase: ubiC (GF111_15175).
(2) 4-Hydroxybenzoate + all-trans-Polyprenyl diphosphate <=> 4-Hydroxy-3-polyprenylbenzoate. all-trans-Polyprenyl diphosphate + 4-Hydroxybenzoate <=> 4-Hydroxy-3-polyprenylbenzoate + Diphosphate (R05000, EC 2.5.1.39). Catalysed by 4-hydroxybenzoate polyprenyltransferase: ubiA (GF111_15180).
(3) 4-Hydroxy-3-polyprenylbenzoate <=> 2-Polyprenylphenol. 2-Polyprenylphenol + CO2 <=> 4-Hydroxy-3-polyprenylbenzoate (R04985, EC 4.1.1.98). Catalysed by 4-hydroxy-3-polyprenylbenzoate decarboxylase: ubiD (GF111_11690); flavin prenyltransferase: GF111_20495.
(4) 2-Polyprenylphenol <=> 2-Polyprenyl-6-hydroxyphenol. 2-Polyprenylphenol + NADPH + H+ + Oxygen <=> 2-Polyprenyl-6-hydroxyphenol + NADP+ + H2O (R08768, EC 1.14.13.240). Catalysed by 2-polyprenylphenol 6-hydroxylase: ubiI (GF111_17245).
(5) 2-Polyprenyl-6-hydroxyphenol <=> 2-Polyprenyl-6-methoxyphenol. 2-Polyprenyl-6-hydroxyphenol + S-Adenosyl-L-methionine <=> 2-Polyprenyl-6-methoxyphenol + S-Adenosyl-L-homocysteine (R08769, EC 2.1.1.222). Catalysed by 2-polyprenyl-6-hydroxyphenyl methylase / 3-demethylubiquinone-9 3-methyltransferase: ubiG (GF111_20805).
(6) 2-Polyprenyl-6-methoxyphenol <=> 2-Methoxy-6-all-trans-polyprenyl-1,4-benzoquinol. 2-Polyprenyl-6-methoxyphenol + Oxygen <=> 2-Methoxy-6-all-trans-polyprenyl-1,4-benzoquinol + H2O (R12658, EC 1.14.13.-). Catalysed by 2-octaprenyl-6-methoxyphenol hydroxylase: ubiH (GF111_17240).
(7) 2-Methoxy-6-all-trans-polyprenyl-1,4-benzoquinol <=> 5-Methoxy-2-methyl-3-(all-trans-polyprenyl)benzene-1,4-diol. S-Adenosyl-L-methionine + 2-Methoxy-6-all-trans-polyprenyl-1,4-benzoquinol <=> S-Adenosyl-L-homocysteine + 5-Methoxy-2-methyl-3-(all-trans-polyprenyl)benzene-1,4-diol (R09737, EC 2.1.1.201). Catalysed by demethylmenaquinone methyltransferase / 2-methoxy-6-polyprenyl-1,4-benzoquinol methylase: ubiE (GF111_11740).
(8) 5-Methoxy-2-methyl-3-(all-trans-polyprenyl)benzene-1,4-diol <=> 3-Demethylubiquinol. 5-Methoxy-2-methyl-3-(all-trans-polyprenyl)benzene-1,4-diol + Reduced acceptor + Oxygen <=> 3-Demethylubiquinol + Acceptor + H2O (R12067, EC 1.14.99.60). Catalysed by 3-demethoxyubiquinol 3-hydroxylase: ubiF (GF111_06620).
(9) 3-Demethylubiquinol <=> Ubiquinol. S-Adenosyl-L-methionine + 3-Demethylubiquinol <=> S-Adenosyl-L-homocysteine + Ubiquinol (R12657, EC 2.1.1.64). Catalysed by 2-polyprenyl-6-hydroxyphenyl methylase / 3-demethylubiquinone-9 3-methyltransferase: ubiG.

## Reaction sequence 16
(1) Phenylacetic acid <=> Phenylacetyl-CoA. ATP + Phenylacetic acid + CoA <=> AMP + Diphosphate + Phenylacetyl-CoA (R02539, EC 6.2.1.30). Catalysed by phenylacetate-CoA ligase: paaF (GF111_22465).
(2) Phenylacetyl-CoA <=> 2-(1,2-Epoxy-1,2-dihydrophenyl)acetyl-CoA. Phenylacetyl-CoA + Oxygen + NADPH + H+ <=> 2-(1,2-Epoxy-1,2-dihydrophenyl)acetyl-CoA + H2O + NADP+ (R09838, EC 1.14.13.149). Catalysed by ring-1,2-phenylacetyl-CoA epoxidase subunit PaaA: paaA (GF111_22515); ring-1,2-phenylacetyl-CoA epoxidase subunit PaaB: paaB (GF111_22510); ring-1,2-phenylacetyl-CoA epoxidase subunit PaaC: paaC (GF111_22505); ring-1,2-phenylacetyl-CoA epoxidase subunit PaaD: paaJ (GF111_22500); ring-1,2-phenylacetyl-CoA epoxidase subunit PaaE: paaK (GF111_22495).
(3) 2-(1,2-Epoxy-1,2-dihydrophenyl)acetyl-CoA <=> 2-Oxepin-2(3H)-ylideneacetyl-CoA (R09837, EC 5.3.3.18). Catalysed by 2-(1,2-epoxy-1,2-dihydrophenyl)acetyl-CoA isomerase: paaG (GF111_22485).
(4) 2-Oxepin-2(3H)-ylideneacetyl-CoA <=> 3-Oxo-5,6-dehydrosuberyl-CoA semialdehyde. 2-Oxepin-2(3H)-ylideneacetyl-CoA + H2O <=> 3-Oxo-5,6-dehydrosuberyl-CoA semialdehyde (R09836, EC 3.3.2.12). Catalysed by oxepin-CoA hydrolase / 3-oxo-5,6-dehydrosuberyl-CoA semialdehyde dehydrogenase: paaZ (GF111_22520).
(5) 3-Oxo-5,6-dehydrosuberyl-CoA semialdehyde <=> 3-Oxo-5,6-dehydrosuberyl-CoA. 3-Oxo-5,6-dehydrosuberyl-CoA semialdehyde + NADP+ + H2O <=> 3-Oxo-5,6-dehydrosuberyl-CoA + NADPH + H+ (R09820, EC 1.2.1.91). Catalysed by oxepin-CoA hydrolase / 3-oxo-5,6-dehydrosuberyl-CoA semialdehyde dehydrogenase: paaZ.
(6) 3-Oxo-5,6-dehydrosuberyl-CoA <=> 5-Carboxy-2-pentenoyl-CoA. 3-Oxo-5,6-dehydrosuberyl-CoA + CoA <=> 5-Carboxy-2-pentenoyl-CoA + Acetyl-CoA (R09839, EC 2.3.1.223). Catalysed by 3-oxo-5,6-didehydrosuberyl-CoA/3-oxoadipyl-CoA thiolase: pcaF (GF111_22470); 2-(1,2-epoxy-1,2-dihydrophenyl)acetyl-CoA isomerase: paaG.
(7) 5-Carboxy-2-pentenoyl-CoA <=> (3S)-3-Hydroxyadipyl-CoA. 5-Carboxy-2-pentenoyl-CoA + H2O <=> (3S)-3-Hydroxyadipyl-CoA (R06942, EC 4.2.1.17). Catalysed by enoyl-CoA hydratase: GF111_22490; 3-hydroxyacyl-CoA dehydrogenase / enoyl-CoA hydratase / 3-hydroxybutyryl-CoA epimerase: fadJ (GF111_20280); 3-hydroxyacyl-CoA dehydrogenase / enoyl-CoA hydratase / 3-hydroxybutyryl-CoA epimerase / enoyl-CoA isomerase: fadB (GF111_11675).
(8) (3S)-3-Hydroxyadipyl-CoA <=> 3-Oxoadipyl-CoA. (3S)-3-Hydroxyadipyl-CoA + NAD+ <=> 3-Oxoadipyl-CoA + NADH + H+ (R06941, EC 1.1.1.157, 1.1.1.35). Catalysed by 3-hydroxybutyryl-CoA dehydrogenase: GF111_03425, GF111_10145, GF111_22480; 3-hydroxyacyl-CoA dehydrogenase / enoyl-CoA hydratase / 3-hydroxybutyryl-CoA epimerase: fadJ; 3-hydroxyacyl-CoA dehydrogenase / enoyl-CoA hydratase / 3-hydroxybutyryl-CoA epimerase / enoyl-CoA isomerase: fadB.
(9) 3-Oxoadipyl-CoA <=> Succinyl-CoA. Succinyl-CoA + Acetyl-CoA <=> CoA + 3-Oxoadipyl-CoA (R00829, EC 2.3.1.16, 2.3.1.174). Catalysed by acetyl-CoA acyltransferase: fadA (GF111_11680), fadI (GF111_20275); 3-oxo-5,6-didehydrosuberyl-CoA/3-oxoadipyl-CoA thiolase: pcaF.

## Reaction sequence 17 (genes listed for only part of it)
(1) Sulfur-carrier protein <=> Adenylyl-[sulfur-carrier protein]. Sulfur-carrier protein + ATP <=> Adenylyl-[sulfur-carrier protein] + Diphosphate (R07459, EC 2.7.7.73). Catalysed by sulfur carrier protein ThiS adenylyltransferase: GF111_11500.
(2) Adenylyl-[sulfur-carrier protein] <=> Thiocarboxy-[sulfur-carrier protein]. [Enzyme]-S-sulfanylcysteine + Adenylyl-[sulfur-carrier protein] + Reduced acceptor <=> AMP + Thiocarboxy-[sulfur-carrier protein] + [Enzyme]-cysteine + Acceptor (R07461, EC 2.8.1.4). Catalysed by tRNA uracil 4-sulfurtransferase: thiI (GF111_07920).
(3) New starting compound: L-Tyrosine <=> Iminoglycine. L-Tyrosine + S-Adenosyl-L-methionine + Reduced acceptor <=> Iminoglycine + 4-Cresol + 5'-Deoxyadenosine + L-Methionine + Acceptor (R10246, EC 4.1.99.19). Catalysed by 2-iminoacetate synthase: thiH (GF111_11515).
(4) 1-Deoxy-D-xylulose 5-phosphate + Iminoglycine + Thiocarboxy-[sulfur-carrier protein] <=> 2-[(2R,5Z)-2-Carboxy-4-methylthiazol-5(2H)-ylidene]ethyl phosphate. 1-Deoxy-D-xylulose 5-phosphate + Iminoglycine + Thiocarboxy-[sulfur-carrier protein] <=> 2-[(2R,5Z)-2-Carboxy-4-methylthiazol-5(2H)-ylidene]ethyl phosphate + Sulfur-carrier protein + 2 H2O (R10247, EC 2.8.1.10). Catalysed by thiazole synthase: GF111_11510.
(5) 2-[(2R,5Z)-2-Carboxy-4-methylthiazol-5(2H)-ylidene]ethyl phosphate <=> 2-(2-Carboxy-4-methylthiazol-5-yl)ethyl phosphate. Reaction R09977.
(6) New starting compound: Aminoimidazole ribotide <=> 4-Amino-2-methyl-5-(phosphooxymethyl)pyrimidine. Aminoimidazole ribotide + S-Adenosyl-L-methionine <=> 4-Amino-2-methyl-5-(phosphooxymethyl)pyrimidine + 5'-Deoxyadenosine + L-Methionine + Formate + CO (R03472, EC 4.1.99.17). Catalysed by phosphomethylpyrimidine synthase: thiC (GF111_11490).
(7) 4-Amino-2-methyl-5-(phosphooxymethyl)pyrimidine <=> 4-Amino-5-hydroxymethyl-2-methylpyrimidine diphosphate. ATP + 4-Amino-2-methyl-5-(phosphooxymethyl)pyrimidine <=> ADP + 4-Amino-5-hydroxymethyl-2-methylpyrimidine diphosphate (R04509, EC 2.7.4.7). Catalysed by hydroxymethylpyrimidine/phosphomethylpyrimidine kinase: thiD (GF111_19220).
(8) 4-Amino-5-hydroxymethyl-2-methylpyrimidine diphosphate + 2-(2-Carboxy-4-methylthiazol-5-yl)ethyl phosphate <=> Thiamin monophosphate. 4-Amino-5-hydroxymethyl-2-methylpyrimidine diphosphate + 2-(2-Carboxy-4-methylthiazol-5-yl)ethyl phosphate <=> Thiamin monophosphate + Diphosphate + CO2 (R10712, EC 2.5.1.3). Catalysed by thiamine-phosphate pyrophosphorylase: thiE (GF111_11495).
(9) Thiamin monophosphate <=> Thiamin diphosphate. ATP + Thiamin monophosphate <=> ADP + Thiamin diphosphate (R00617, EC 2.7.4.16). Catalysed by thiamine-monophosphate kinase: thiL (GF111_07950).

## Reaction sequence 18
(1) ADP <=> dADP. dADP + Thioredoxin disulfide + H2O <=> Thioredoxin + ADP (R02017, EC 1.17.4.1). Catalysed by ribonucleoside-diphosphate reductase alpha chain: nrdE (GF111_18335), nrdA (GF111_20800); ribonucleoside-diphosphate reductase beta chain: nrdF (GF111_18330), nrdB (GF111_20795).
(2) dADP <=> dATP. ATP + dADP <=> ADP + dATP (R01137, EC 2.7.4.6). Catalysed by nucleoside-diphosphate kinase: ndk (GF111_19030).
(3) New starting compound: GDP <=> dGDP. dGDP + Thioredoxin disulfide + H2O <=> GDP + Thioredoxin (R02019, EC 1.17.4.1). Catalysed by ribonucleoside-diphosphate reductase alpha chain: nrdE, nrdA; ribonucleoside-diphosphate reductase beta chain: nrdF, nrdB.
(4) dGDP <=> dGTP. ATP + dGDP <=> ADP + dGTP (R01857, EC 2.7.4.6). Catalysed by nucleoside-diphosphate kinase: ndk.
(5) New starting compound: CDP <=> dCDP. dCDP + Thioredoxin disulfide + H2O <=> Thioredoxin + CDP (R02024, EC 1.17.4.1). Catalysed by ribonucleoside-diphosphate reductase alpha chain: nrdE, nrdA; ribonucleoside-diphosphate reductase beta chain: nrdF, nrdB.
(6) dCDP <=> dCTP. ATP + dCDP <=> ADP + dCTP (R02326, EC 2.7.4.6). Catalysed by nucleoside-diphosphate kinase: ndk.
(7) New starting compound: UDP <=> dUDP. dUDP + Thioredoxin disulfide + H2O <=> Thioredoxin + UDP (R02018, EC 1.17.4.1). Catalysed by ribonucleoside-diphosphate reductase alpha chain: nrdE, nrdA; ribonucleoside-diphosphate reductase beta chain: nrdF, nrdB.
(8) dUDP <=> dUTP. ATP + dUDP <=> ADP + dUTP (R02331, EC 2.7.4.6). Catalysed by nucleoside-diphosphate kinase: ndk.

## Reaction sequence 19
(1) Oxaloacetate <=> Phosphoenolpyruvate. ATP + Oxaloacetate <=> ADP + Phosphoenolpyruvate + CO2 (R00341, EC 4.1.1.49). Catalysed by phosphoenolpyruvate carboxykinase (ATP): pckA (GF111_01890), pckA (GF111_14405).
(2) Phosphoenolpyruvate <=> 2-Phospho-D-glycerate. Reaction R00658 (eno), as in step 9 of reaction sequence 11.
(3) 2-Phospho-D-glycerate <=> 3-Phospho-D-glycerate. Reaction R01518 (gpmA, gpmM, gpmB), as in step 8 of reaction sequence 11.
(4) 3-Phospho-D-glycerate <=> 3-Phospho-D-glyceroyl phosphate. Reaction R01512 (pgk), as in step 7 of reaction sequence 11.
(5) 3-Phospho-D-glyceroyl phosphate <=> D-Glyceraldehyde 3-phosphate. Reaction R01061 (gap, gapA), as in step 6 of reaction sequence 11.
(6) D-Glyceraldehyde 3-phosphate <=> Glycerone phosphate. Reaction R01015 (tpiA), as in step 5 of reaction sequence 11.
(7) Glycerone phosphate + D-Glyceraldehyde 3-phosphate <=> D-Fructose 1,6-bisphosphate. Reaction R01068 (fbaA, fbaB), as in step 4 of reaction sequence 11.
(8) D-Fructose 1,6-bisphosphate <=> D-Fructose 6-phosphate. D-Fructose 1,6-bisphosphate + H2O <=> D-Fructose 6-phosphate + Orthophosphate (R00762, EC 3.1.3.11). Catalysed by fructose-1,6-bisphosphatase II: glpX (GF111_13515); fructose-1,6-bisphosphatase I: fbp (GF111_10955).

## Reaction sequence 20
(1) L-Glutamyl-tRNA(Glu) <=> (S)-4-Amino-5-oxopentanoate. Reaction R04109 (hemA), as in step 2 of reaction sequence 8.
(2) (S)-4-Amino-5-oxopentanoate <=> 5-Aminolevulinate. Reaction R02272 (hemL), as in step 3 of reaction sequence 8.
(3) 5-Aminolevulinate <=> Porphobilinogen. Reaction R00036 (hemB), as in step 4 of reaction sequence 8.
(4) Porphobilinogen <=> Hydroxymethylbilane. Reaction R00084 (hemC), as in step 5 of reaction sequence 8.
(5) Hydroxymethylbilane <=> Uroporphyrinogen III. Reaction R03165 (hemD), as in step 6 of reaction sequence 8.
(6) Uroporphyrinogen III <=> Precorrin 2. 2 S-Adenosyl-L-methionine + Uroporphyrinogen III <=> 2 S-Adenosyl-L-homocysteine + Precorrin 2 (R03194, EC 2.1.1.107). Catalysed by uroporphyrin-III C-methyltransferase / precorrin-2 dehydrogenase / sirohydrochlorin ferrochelatase: cysG (GF111_08990), cysG (GF111_14500); uroporphyrin-III C-methyltransferase: hemX (GF111_12080).
(7) Precorrin 2 <=> Sirohydrochlorin. Precorrin 2 + NAD+ <=> Sirohydrochlorin + NADH + H+ (R03947, EC 1.3.1.76). Catalysed by uroporphyrin-III C-methyltransferase / precorrin-2 dehydrogenase / sirohydrochlorin ferrochelatase: cysG.
(8) Sirohydrochlorin <=> Siroheme. Siroheme + 2 H+ <=> Fe2+ + Sirohydrochlorin (R02864, EC 4.99.1.4). Catalysed by uroporphyrin-III C-methyltransferase / precorrin-2 dehydrogenase / sirohydrochlorin ferrochelatase: cysG.

## Reaction sequence 21
(1) GTP <=> Formamidopyrimidine nucleoside triphosphate. Reaction R00428 (folE, folE2), as in step 1 of reaction sequence 2.
(2) Formamidopyrimidine nucleoside triphosphate <=> 2,5-Diaminopyrimidine nucleoside triphosphate. Reaction R05046 (folE, folE2), as in step 2 of reaction sequence 2.
(3) 2,5-Diaminopyrimidine nucleoside triphosphate <=> 2,5-Diamino-6-(5'-triphosphoryl-3',4'-trihydroxy-2'-oxopentyl)-amino-4-oxopyrimidine. Reaction R05048 (folE, folE2), as in step 3 of reaction sequence 2.
(4) 2,5-Diamino-6-(5'-triphosphoryl-3',4'-trihydroxy-2'-oxopentyl)-amino-4-oxopyrimidine <=> 7,8-Dihydroneopterin 3'-triphosphate. Reaction R04639 (folE, folE2), as in step 4 of reaction sequence 2.
(5) 7,8-Dihydroneopterin 3'-triphosphate <=> 6-Carboxy-5,6,7,8-tetrahydropterin. 7,8-Dihydroneopterin 3'-triphosphate + H2O <=> 6-Carboxy-5,6,7,8-tetrahydropterin + Acetaldehyde + Triphosphate (R09959, EC 4.1.2.50). Catalysed by 6-pyruvoyltetrahydropterin/6-carboxytetrahydropterin synthase: queD (GF111_09015).
(6) 6-Carboxy-5,6,7,8-tetrahydropterin <=> 7-Carboxy-7-carbaguanine. 6-Carboxy-5,6,7,8-tetrahydropterin <=> 7-Carboxy-7-carbaguanine + Ammonia (R10002, EC 4.3.99.3). Catalysed by 7-carboxy-7-deazaguanine synthase: queE (GF111_09025).

This pathway is Metabolic pathways - Serratia sp. HRI.
KEGG pathway serh01100
